Histidine metabolism in an organism or community that the file does not name
Subsystem of model_aferrooxidans_new (ruirnunes/MicrobialCommunity), a genome-scale metabolic model of an organism or community that the file does not name. It holds 14 reactions and 14 genes.

1. 4-Imidazolone-5-propanoate <=> Urocanate + H2O, EC 4.2.1.49
   4-Imidazolone-5-propanoate <-> H2O + Urocanate  (inside)
   Genes: ACU54338

2. L-Histidine <=> Urocanate + Ammonia, EC 4.3.1.3
   L-Histidine <-> Ammonia + Urocanate  (inside)
   Genes: ACU53744

3. Phosphoribosyl-AMP + H2O <=> 5-(5-Phospho-D-ribosylaminoformimino)-1-(5-phosphoribosyl)-imidazole-4-carboxamide, EC 3.5.4.19
   H2O + Phosphoribosyl-AMP <-> 5-(5-Phospho-D-ribosylaminoformimino)-1-(5-phosphoribosyl)-imidazole-4-carboxamide  (inside)
   Genes: ACU54037

4. 5-(5-Phospho-D-ribosylaminoformimino)-1-(5-phosphoribosyl)-imidazole-4-carboxamide <=> N-(5'-Phospho-D-1'-ribulosylformimino)-5-amino-1-(5''-phospho-D-ribosyl)-4-imidazolecarboxamide, EC 5.3.1.16
   5-(5-Phospho-D-ribosylaminoformimino)-1-(5-phosphoribosyl)-imidazole-4-carboxamide <-> N-(5'-Phospho-D-1'-ribulosylformimino)-5-amino-1-(5''-phospho-D-ribosyl)-4-imidazolecarboxamide  (inside)
   Genes: ACU54040

5. N-(5'-Phospho-D-1'-ribulosylformimino)-5-amino-1-(5''-phospho-D-ribosyl)-4-imidazolecarboxamide + L-Glutamine <=> D-erythro-1-(Imidazol-4-yl)glycerol 3-phosphate + 1-(5'-Phosphoribosyl)-5-amino-4-imidazolecarboxamide + L-Glutamate, EC 4.3.2.10
   N-(5'-Phospho-D-1'-ribulosylformimino)-5-amino-1-(5''-phospho-D-ribosyl)-4-imidazolecarboxamide + L-Glutamine <-> L-Glutamate + 1-(5'-Phosphoribosyl)-5-amino-4-imidazolecarboxamide + D-erythro-1-(Imidazol-4-yl)glycerol 3-phosphate  (inside)
   Genes: ACU54041 or ACU54039

6. L-Histidinol phosphate + 2-Oxoglutarate <=> 3-(Imidazol-4-yl)-2-oxopropyl phosphate + L-Glutamate, EC 2.6.1.9
   L-Histidinol phosphate + 2-Oxoglutarate <-> L-Glutamate + 3-(Imidazol-4-yl)-2-oxopropyl phosphate  (inside)
   Genes: ACU54043

7. 5-Formiminotetrahydrofolate + L-Glutamate <=> Tetrahydrofolate + N-Formimino-L-glutamate, EC 2.1.2.5
   L-Glutamate + 5-Formiminotetrahydrofolate <-> N-Formimino-L-glutamate + Tetrahydrofolate  (inside)
   Genes: ACU53297

8. 4-Imidazolone-5-propanoate + H2O <=> N-Formimino-L-glutamate, EC 3.5.2.7
   H2O + 4-Imidazolone-5-propanoate <-> N-Formimino-L-glutamate  (inside)
   Genes: ACU54339

9. D-erythro-1-(Imidazol-4-yl)glycerol 3-phosphate <=> 3-(Imidazol-4-yl)-2-oxopropyl phosphate + H2O, EC 4.2.1.19
   D-erythro-1-(Imidazol-4-yl)glycerol 3-phosphate <-> H2O + 3-(Imidazol-4-yl)-2-oxopropyl phosphate  (inside)
   Genes: ACU54042

10. L-Histidinol phosphate + H2O <=> L-Histidinol + Orthophosphate, EC 3.1.3.15
   H2O + L-Histidinol phosphate <-> L-Histidinol + Orthophosphate  (inside)
   Genes: ACU53319

11. L-Histidinol + NAD+ <=> L-Histidinal + NADH + H+, EC 1.1.1.23
   L-Histidinol + NAD+ <-> H+ + NADH + L-Histidinal  (inside)
   Genes: ACU54044

12. L-Histidinal + H2O + NAD+ <=> L-Histidine + NADH + H+, EC 1.1.1.23
   H2O + NAD+ + L-Histidinal <-> H+ + L-Histidine + NADH  (inside)
   Genes: ACU54044

13. Imidazole-4-acetaldehyde + NAD+ + H2O <=> Imidazole-4-acetate + NADH + H+, EC 1.2.1.3
   H2O + NAD+ + Imidazole-4-acetaldehyde <-> H+ + NADH + Imidazole-4-acetate  (inside)
   Genes: ACU53234

14. 1-(5-Phospho-D-ribosyl)-ATP + Diphosphate <=> ATP + 5-Phospho-alpha-D-ribose 1-diphosphate, EC 2.4.2.17
   Diphosphate + 1-(5-Phospho-D-ribosyl)-ATP <-> ATP + 5-Phospho-alpha-D-ribose 1-diphosphate  (inside)
   Genes: ACU54597